Cardiolipin Biosynthesis CL(14:0/20:3(11Z,14Z,17Z)/16:1(9Z)/18:1(9Z)) (SMP0201890, PW203583)

Organism: Homo sapiens
Category: Metabolic

Summary:
Cardiolipin (CL) is an important component of the inner mitochondrial membrane where it constitutes about 20% of the total lipid composition. It is essential for the optimal function of numerous enzymes that are involved in mitochondrial energy metabolism (Wikipedia). Cardiolipin biosynthesis occurs mainly in the mitochondria, but there also exists an alternative synthesis route for CDP-diacylglycerol that takes place in the endoplasmic reticulum. This second route may supplement this pathway. All membrane-localized enzymes are coloured dark green in the image. First, dihydroxyacetone phosphate (or glycerone phosphate) from glycolysis is used by the cytosolic enzyme glycerol-3-phosphate dehydrogenase [NAD(+)] to synthesize sn-glycerol 3-phosphate. Second, the mitochondrial outer membrane enzyme glycerol-3-phosphate acyltransferase esterifies an acyl-group to the sn-1 position of sn-glycerol 3-phosphate to form 1-acyl-sn-glycerol 3-phosphate (lysophosphatidic acid or LPA). Third, the enzyme 1-acyl-sn-glycerol-3-phosphate acyltransferase converts LPA into phosphatidic acid (PA or 1,2-diacyl-sn-glycerol 3-phosphate) by esterifying an acyl-group to the sn-2 position of the glycerol backbone. PA is then transferred to the inner mitochondrial membrane to continue cardiolipin synthesis. Fourth, magnesium-dependent phosphatidate cytidylyltransferase catalyzes the conversion of PA into CDP-diacylglycerol. Fifth, CDP-diacylglycerol--glycerol-3-phosphate 3-phosphatidyltransferase synthesizes phosphatidylglycerophosphate (PGP). Sixth, phosphatidylglycerophosphatase and protein-tyrosine phosphatase dephosphorylates PGP to form phosphatidylglycerol (PG). Last, cardiolipin synthase catalyzes the synthesis of cardiolipin by transferring a phosphatidyl group from a second CDP-diacylglycerol to PG. It requires a divalent metal cation cofactor.

Reactions among these elements:
1. Dihydroxyacetone phosphate + NADH => Glycerol 3-phosphate + NAD; catalysed by Glycerol-3-phosphate dehydrogenase [NAD(+)], cytoplasmic (GPD1)
2. Tetradecanoyl-CoA  + Glycerol 3-phosphate => Coenzyme A + LysoPA(14:0/0:0); catalysed by Glycerol-3-phosphate acyltransferase (GPAM), glycerol-3-phosphate acyltransferase

Proteins:
Glycerol-3-phosphate dehydrogenase [NAD(+)], cytoplasmic (GPD1, P21695); 1-Acyl-sn-glycerol-3-phosphate acyltransferase epsilon (AGPAT5, Q9NUQ2); Phosphatidate cytidylyltransferase 2 (CDS2, O95674); CDP-diacylglycerol--glycerol-3-phosphate 3-phosphatidyltransferase, mitochondrial (PGS1, Q32NB8); Phosphatidylglycerophosphatase and protein-tyrosine phosphatase 1 (PTPMT1, Q8WUK0); Cardiolipin synthase (CRLS1, Q9UJA2); Glycerol-3-phosphate acyltransferase

Genes in the diagram:
GPAM

Metabolites:
CDP-DG(16:1(9Z)/18:1(9Z)); Coenzyme A; Cytidine monophosphate; Cytidine triphosphate; Dihydroxyacetone phosphate; Eicosatrienoyl-CoA; Glycerol 3-phosphate; Hydrogen Ion; LysoPA(14:0/0:0); NAD; NADH; PG(16:0/16:0); Phosphate; Pyrophosphate; Tetradecanoyl-CoA ; Water

References:
PMID 16678169, PMID 21173190, PMID 22409430, PMID 16460752, PMID 24549054, PMID 7772607, PMID 14702039, PMID 17974005